One subsystem of SRR9222348.asm1 (Gibbons-Lab/2021_microbiome_course_data), a genome-scale metabolic model of an organism or community that the file does not name: 4 reactions and 6 genes.
The model file names no subsystems; reactions are grouped by the subsystem or pathway that their identifiers have in BiGG, VMH, KEGG or MetaCyc, so a group may be only a fragment of its pathway.

1. Anthranilate synthase 2, EC 4.1.3.27
   Chorismate + Ammonium => Anthranilate + H2O + H+ + Pyruvate  (cytosol)
   Genes: k141_846_29 or k141_846_30 or (k141_846_29 and k141_846_30)

2. L-Arogenate hydro-lyase, EC 4.2.1.51, 4.2.1.91
   L-Arogenate => CO2 + H2O + L-Phenylalanine  (cytosol)
   Genes: k141_476_26

3. HPH4CL
   4-Hydroxyphenylacetate + H+ => CO2 + 4-methylphenol  (cytosol)
   Genes: k141_534_21 and k141_534_22

4. Quinate dehydrogenase  NADP
   NADP+ + Quinate <=> 3-Dehydroquinate + H+ + NADPH  (cytosol)
   Genes: k141_304_110

Genes: k141_846_29, k141_846_30, k141_476_26, k141_534_21, k141_534_22, k141_304_110

Subsystem: Phenylalanine, tyrosine and tryptophan biosynthesis